One subsystem of AGORA2 Shigella dysenteriae 155 74, a genome-scale metabolic model of Shigella dysenteriae 155 74, version 2.01: 4 reactions and 4 genes.

1. L-ascorbate 6-phosphate lactonase, EC 3.1.1.-
   L-ascorbate-6-phosphate + H2O -> 3-keto-L-gulonate-6-phosphate + H+  (cytosol)
   Genes: SD15574_RS00885

2. galactarate dehydratase, EC 4.2.1.42
   D-Galactarate -> 5-Dehydro-4-deoxy-D-glucarate + H2O  (cytosol)
   Genes: SD15574_RS07325 or SD15574_RS07360

3. 5-dehydro-4-deoxyglucarate aldolase, EC 4.1.2.20
   5-Dehydro-4-deoxy-D-glucarate -> 2-Hydroxy-3-oxopropanoate + Pyruvate  (cytosol)
   Genes: SD15574_RS07370

4. 2-dehydro-3-deoxyglucarate aldolase (EC 4.1.2.20)
   2-Hydroxy-3-oxopropanoate + Pyruvate <-> 2-Dehydro-3-deoxy-D-glucarate  (cytosol)
   Genes: SD15574_RS07370

Subsystem: Ascorbate and aldarate metabolism